metacyc_16_0_correct_with_REVERSE (sthiele/pyasp): superpathway of menaquinol-8 biosynthesis II
Organism: an organism or community that the file does not name
4 reactions.
The model file names no subsystems; reactions are grouped by the subsystem or pathway that their identifiers have in BiGG, VMH, KEGG or MetaCyc, so a group may be only a fragment of its pathway.

1. futalosine ribohydrolase
   futalosine: C19H17N4O7 + H2O: H2O => dehypoxanthine futalosine: C14H15O7 + hypoxanthine: C5H4N4O  (CCO-CYTOSOL)

2. R08588
   dehypoxanthine futalosine: C14H15O7 => 2 H+: H + cyclic dehypoxanthinylfutalosine: C14H13O7  (CCO-CYTOSOL)

3. RXN-10622
   cyclic dehypoxanthinylfutalosine: C14H13O7 => 1,4-dihydroxy-6-naphthoate: C11H7O4 + unknown:  (CCO-CYTOSOL)

4. RXN-12345
   chorismate: C10H8O6 + adenosine: C10H13N5O4 + unknown: => 6-amino-6-deoxyfutalosine: C19H18N5O6  (CCO-CYTOSOL)